One subsystem of AGORA2 Enterococcus faecalis ERV41, a genome-scale metabolic model of Enterococcus faecalis ERV41, version 2.01: 26 reactions and 33 genes.

1. 5-dehydro-D-gluconate reductase, EC 1.1.1.69
   5-Dehydro-D-gluconate + H+ + NADPH <=> D-gluconate + NADP+  (cytosol)
   Genes: WP_002359838.1 or WP_002355302.1

2. gluconokinase, EC 2.7.1.12
   ATP + D-gluconate => 6-Phospho-D-gluconate + ADP + H+  (cytosol)
   Genes: HMPREF1334_RS14505 or HMPREF1334_RS14505

3. 6-phosphogluconate dehydratase, EC 4.2.1.12
   6-Phospho-D-gluconate => 2-Dehydro-3-deoxy-D-gluconate 6-phosphate + H2O  (cytosol)

4. 2-dehydro-3-deoxy-phosphogluconate aldolase, EC 4.1.2.14
   2-Dehydro-3-deoxy-D-gluconate 6-phosphate => Glyceraldehyde 3-phosphate + Pyruvate  (cytosol)

5. 2-Deoxy-D-ribose-5-phosphate acetaldehyde-lyase, EC 4.1.2.4
   2-deoxy-D-ribose 5-phosphate(2-) <=> Acetaldehyde + Glyceraldehyde 3-phosphate  (cytosol)
   Genes: HMPREF1334_RS08510

6. Transketolase, EC 2.2.1.1
   alpha-D-Ribose 5-phosphate + D-xylulose 5-phosphate(2-) <=> Glyceraldehyde 3-phosphate + Sedoheptulose 7-phosphate  (cytosol)
   Genes: 1134791.3.1228_42.peg

7. Transketolase, EC 2.2.1.1
   D-Erythrose 4-phosphate + D-xylulose 5-phosphate(2-) <=> D-Fructose 6-phosphate + Glyceraldehyde 3-phosphate  (cytosol)
   Genes: 1134791.3.1228_42.peg

8. ATPSedoheptulose 7-phosphate 1-phosphotransferase, EC 2.7.1.11
   ATP + Sedoheptulose 7-phosphate => ADP + H+ + Sedoheptulose 1,7-bisphosphate  (cytosol)
   Genes: HMPREF1334_RS17095 or HMPREF1334_RS05435

9. Sedoheptulose 1,7-bisphosphate D-glyceraldehyde-3-phosphate-lyase, EC 4.1.2.13
   Sedoheptulose 1,7-bisphosphate <=> Dihydroxyacetone phosphate + D-Erythrose 4-phosphate  (cytosol)
   Genes: HMPREF1334_RS12900

10. Phosphogluconate Dehydrogenase, EC 1.1.1.351, 1.1.1.44
   6-Phospho-D-gluconate + NADP+ => CO2 + NADPH + D-ribulose 5-phosphate(2-)  (cytosol)
   Genes: 1134791.3.2157_18.peg or 1134791.3.2563_18.peg

11. Ribulose 5-Phosphate 3-Epimerase, EC 5.1.3.1
   D-ribulose 5-phosphate(2-) <=> D-xylulose 5-phosphate(2-)  (cytosol)
   Genes: (WP_002354925.1 or HMPREF1334_RS14990) or (HMPREF1334_RS05825 or WP_002356893.1)

12. Ribose-5-Phosphate Isomerase, EC 5.3.1.6
   alpha-D-Ribose 5-phosphate <=> D-ribulose 5-phosphate(2-)  (cytosol)
   Genes: 1134791.3.889_39.peg

13. Deoxyribokinase, EC 2.7.1.15
   ATP + 2-deoxy-D-ribose => 2-deoxy-D-ribose 5-phosphate(2-) + ADP + H+  (cytosol)
   Genes: WP_033634158.1 or HMPREF1334_RS03985

14. 2-Deoxy-D-Ribose 1-Phosphate 1, 5-Phosphomutase Ec:5.4.2.7
   2-Deoxy-D-ribose 1-phosphate <=> 2-deoxy-D-ribose 5-phosphate(2-)  (cytosol)
   Genes: HMPREF1334_RS08475 or WP_002356179.1

15. beta-D-Glucose-6-phosphateNADP+ 1-oxoreductase, EC 1.1.1.49
   beta-D-glucose 6-phosphate + NADP+ <=> 6-phospho-D-glucono-1,5-lactone + H+ + NADPH  (cytosol)
   Genes: 1134791.3.2258_46.peg

16. 6-Phosphogluconolactonase, EC 3.1.1.31
   6-phospho-D-glucono-1,5-lactone + H2O => 6-Phospho-D-gluconate + H+  (cytosol)
   Genes: 1134791.3.1545_32.peg

17. glucose 6-phosphate dehydrogenase
   D-Glucose 6-phosphate + NADP+ => 6-phospho-D-glucono-1,5-lactone + H+ + NADPH  (cytosol)
   Genes: 1134791.3.2258_46.peg

18. Glucose dehydrogenase (ubiquinone-8 as acceptor)
   D-glucose [extracellular space] + H2O [extracellular space] + Ubiquinone-8 [cytosol] => D-gluconate [extracellular space] + H+ [extracellular space] + Ubiquinol-8 [cytosol]

19. beta-D-Glucose:NAD+ 1-oxoreductase, EC 1.1.1.47
   beta D-glucose + NAD+ <=> Gluconolactone + H+ + NADH  (cytosol)
   Genes: 1134791.3.3021_16.peg

20. beta-D-Glucose:NADP+ 1-oxoreductase, EC 1.1.1.47
   beta D-glucose + NADP+ <=> Gluconolactone + H+ + NADPH  (cytosol)
   Genes: 1134791.3.3021_16.peg

21. ATP:Sedoheptulose 1-Phosphotransferase, EC 2.7.1.3
   Sedoheptulose + ATP <=> Sedoheptulose 1-phosphate + ADP + H+  (cytosol)
   Genes: HMPREF1334_RS08540

22. Phosphopentomutase, EC 5.4.2.-, 5.4.2.2, 5.4.2.7
   alpha-D-Ribose 1-phosphate <=> alpha-D-Ribose 5-phosphate  (cytosol)
   Genes: (WP_002356179.1 or HMPREF1334_RS08475) or (HMPREF1334_RS04495 or HMPREF1334_RS14805 or WP_002383215.1 or WP_002355844.1)

23. Phosphoribosylpyrophosphate Synthetase, EC 2.7.6.1
   ATP + alpha-D-Ribose 5-phosphate <=> AMP + H+ + 5-Phospho-alpha-D-ribose 1-diphosphate  (cytosol)
   Genes: WP_002381060.1 or HMPREF1334_RS06110 or HMPREF1334_RS14795

24. Ribokinase, EC 2.7.1.15
   ATP + D-ribose => ADP + H+ + alpha-D-Ribose 5-phosphate  (cytosol)
   Genes: WP_033634158.1 or HMPREF1334_RS03985

25. D-Ribulokinase, EC 2.7.1.47
   ATP + D-ribulose => ADP + H+ + D-ribulose 5-phosphate(2-)  (cytosol)
   Genes: WP_002382486.1 or HMPREF1334_RS05375

26. Xylulokinase, EC 2.7.1.17
   ATP + D-xylulose => ADP + H+ + D-xylulose 5-phosphate(2-)  (cytosol)
   Genes: HMPREF1334_RS17415

Subsystem: Pentose phosphate pathway